KBase model GCF_000723425.2: Cofactor and Prosthetic Group Biosynthesis
Organism: Mycobacterium marinum E11
5 reactions and 8 genes.
The model file names no subsystems; reactions are grouped by the subsystem or pathway that their identifiers have in BiGG, VMH, KEGG or MetaCyc, so a group may be only a fragment of its pathway.

- S-Adenosyl-L-methionine + S + Dethiobiotin => L-Methionine + H+ + BIOT + 5'-Deoxyadenosine in the cytosol. Biotin synthase (EC 2.8.1.6), encoded by bioB [MMARE11_RS11405].
- NADH + H+ + 2-C-methyl-D-erythritol2-4-cyclodiphosphate => H2O + NAD + 1-Hydroxy-2-methyl-2-butenyl 4-diphosphate in the cytosol. 2C-methyl-D-erythritol 2,4 cyclodiphosphate dehydratase, encoded by ispG [MMARE11_RS08675].
- ATP + L-Tyrosine + L-Cysteine + 1-deoxy-D-xylulose5-phosphate => H2O + CO2 + PPi + AMP + L-Alanine + 2 H+ + 4-Methyl-5--2-phosphoethyl-thiazole + 4-Hydroxy-benzylalcohol in the cytosol. thiazole phosphate synthesis, encoded by moeZ [MMARE11_RS06505] and MMARE11_RS07900 and MMARE11_RS25550 and thiG [MMARE11_RS03345] and thiS [MMARE11_RS03340].
- S-Adenosyl-L-methionine + 2 H+ + Cobalt-precorrin 2 <=> S-Adenosyl-homocysteine + Cobalt-precorrin 3 in the cytosol. Cobalt-precorrin-2 C(20)-methyltransferase (EC 2.1.1.151), encoded by MMARE11_RS14655.
- S-Adenosyl-L-methionine + 2-Demethylmenaquinone 8 => S-Adenosyl-homocysteine + H+ + Menaquinone 8 in the cytosol. S-adenosylmethione:2-demethylmenaquinone methyltransferase, no gene assigned.

Genes: bioB, ispG, moeZ, MMARE11_RS07900, MMARE11_RS25550, thiG, thiS, MMARE11_RS14655